Alanine and aspartate metabolism in Homo sapiens
Subsystem of Th17_SpecificModel_matlab (HelikarLab/COMO), a genome-scale metabolic model of Homo sapiens. It holds 7 reactions and 6 genes.

reaction | equation | compartment | EC | gene rule | PMID
ALAR: Alanine racemase | L-Alanine <=> D-Alanine | cytoplasm | 5.1.1.1 | PLPBP | -
ARGSL: Argininosuccinate lyase | L-Arginosuccinic Acid <=> L-Arginine + Fumarate | cytoplasm | 4.3.2.1 | ASL | -
ASNNm: L-asparaginase (mitochondrial) | L-Asparagine + H2O => L-Aspartate + Ammonium | mitochondrion | 3.5.1.1 | ASRGL1 | 11984834
ASPNATm: Aspartate N-acetyltransferase, mitochondrial | Acetyl Coenzyme A + L-Aspartate => N-Acetyl-L-Aspartate + CoA + H+ | mitochondrion | 2.3.1.17 | - | -
ASPTAm: Aspartate transaminase | 2-Oxoglutarate + L-Aspartate <=> L-Glutamate + Oxaloacetate | mitochondrion | 2.6.1.1 | GOT2 | -
ASNS1: Asparagine synthase (glutamine-hydrolysing) | L-Aspartate + ATP + L-Glutamine + H2O => AMP + L-Asparagine + L-Glutamate + H+ + Diphosphate | cytoplasm | 6.3.5.4 | ASNS | -
ASPTA: Aspartate transaminase | 2-Oxoglutarate + L-Aspartate <=> L-Glutamate + Oxaloacetate | cytoplasm | 2.6.1.1 | GOT1 | -